One subsystem of GCA_025147325.1 (dienerlab/2026_strain_course), a genome-scale metabolic model of an organism or community that the file does not name: 6 reactions and 5 genes.

1. (R)-3-Hydroxytetradecanoly-[acyl-carrier-protein]:UDP-N-acetyl-glucosamine 3-O-(3-hydroxytetradecanoyl)transferase, EC 2.3.1.129
   UDP-N-acetylglucosamine + HMA => UDP-3-O-(beta-hydroxymyristoyl)-N-acetylglucosamine + ACP  (cytosol)
   Genes: CP102262_1_1304

2. UDP-3-O-[(3R)-3-hydroxymyristoyl]-N-acetylglucosamine amidohydrolase, EC 3.5.1.108
   H2O + UDP-3-O-(beta-hydroxymyristoyl)-N-acetylglucosamine <=> Acetate + UDP-3-O-(beta-hydroxymyristoyl)-D-glucosamine  (cytosol)
   Genes: CP102262_1_1305

3. (3R)-3-hydroxymyristoyl-[acyl-carrier protein]:UDP-3-O-[(3R)-3-hydroxymyristoyl]-alpha-D-glucosamine N-acetyltransferase, EC 2.3.1.191
   UDP-3-O-(beta-hydroxymyristoyl)-D-glucosamine + HMA => H+ + UDP-2,3-bis(3-hydroxytetradecanoyl)glucosamine + ACP  (cytosol)
   Genes: CP102262_1_1306

4. UDP-2,3-bis[(3R)-3-hydroxymyristoyl]-alpha-D-glucosamine 2,3-bis[(3R)-3-hydroxymyristoyl]-beta-D-glucosaminyl 1-phosphate phosphohydrolase, EC 3.6.1.54
   H2O + UDP-2,3-bis(3-hydroxytetradecanoyl)glucosamine => 2 H+ + UMP + Lipid X  (cytosol)

5. UDP-2,3-bis(3-hydroxytetradecanoyl)glucosamine:2,3-bis-(3-hydroxytetradecanoyl)-alpha-D-glucosaminyl-1-phosphate 2,3-bis(3-hydroxytetradecanoyl)-glucosaminyltransferase, EC 2.4.1.182
   UDP-2,3-bis(3-hydroxytetradecanoyl)glucosamine + Lipid X <=> UDP + Lipid A disaccharide  (cytosol)
   Genes: CP102262_1_116

6. ATP:2,3,2',3'-tetrakis(3-hydroxytetradecanoyl)-D-glucosaminyl-beta-D-1,6-glucosaminyl-alpha-phosphate 4-O'-phosphotransferase, EC 2.7.1.130
   ATP + Lipid A disaccharide => H+ + ADP + Lipid IV(A)  (cytosol)
   Genes: CP102262_1_3126

Genes: CP102262_1_1305, CP102262_1_116, CP102262_1_3126, CP102262_1_1306, CP102262_1_1304

Subsystem: lipid IVA biosynthesis (P. putida)